Organism: Mus musculus
Category: Metabolic

Summary:
A triglyceride (TG, triacylglycerol, TAG, or triacylglyceride) is an ester derived from glycerol and three fatty acids. Triglycerides are the main constituents of body fat in humans and other animals, as well as vegetable fat. They are also present in the blood to enable the bidirectional transference of adipose fat and blood glucose from the liver, and are a major component of human skin oils (Wikipedia). De novo biosynthesis of triglycerides is also known as the phosphatidic acid pathway, and it is mainly associated with the liver and adipose tissue. All membrane-localized enzymes are coloured dark green in the image. First, dihydroxyacetone phosphate (or glycerone phosphate) from glycolysis is used by the cytosolic enzyme glycerol-3-phosphate dehydrogenase [NAD(+)] to synthesize sn-glycerol 3-phosphate. Second, the mitochondrial outer membrane enzyme glycerol-3-phosphate acyltransferase esterifies an acyl-group to the sn-1 position of sn-glycerol 3-phosphate to form 1-acyl-sn-glycerol 3-phosphate (lysophosphatidic acid or LPA). The next three steps are localized to the endoplasmic reticulum membrane. The enzyme 1-acyl-sn-glycerol-3-phosphate acyltransferase converts LPA into phosphatidic acid (1,2-diacyl-sn-glycerol 3-phosphate) by esterifying an acyl-group to the sn-2 position of the glycerol backbone. Next, magnesium-dependent phosphatidate phosphatase catalyzes the conversion of phosphatidic acid into diacylglycerol. Last, the enzyme diacylglycerol O-acyltransferase synthesizes triacylglycerol from diacylglycerol and a fatty acyl-CoA.

Reactions:
1. NADH + Dihydroxyacetone phosphate + Hydrogen Ion => NAD + Glycerol 3-phosphate; catalyst: Glycerol-3-phosphate dehydrogenase [NAD(+)], cytoplasmic (Gpd1)
2. Isononadecanoyl-CoA + Glycerol 3-phosphate => Coenzyme A + LPA(i-19:0/0:0); catalyst: Glycerol-3-phosphate acyltransferase 1, mitochondrial (Gpam)
3. Transport: LPA(i-19:0/0:0) [Mitochondrial Outer Membrane] => LPA(i-19:0/0:0) [Endoplasmic Reticulum Membrane]
4. LPA(i-19:0/0:0) + Isoheneicosanoyl-CoA => Coenzyme A + PA(i-19:0/i-21:0); catalyst: 1-acyl-sn-glycerol-3-phosphate acyltransferase beta (Agpat2)
5. PA(i-19:0/i-21:0) + Water => DG(i-19:0/i-21:0/0:0) + Phosphate; catalyst: Phosphatidate phosphatase LPIN1 (Lpin1)
6. DG(i-19:0/i-21:0/0:0) + Tridecanoyl-CoA => Coenzyme A + TG(i-19:0/i-21:0/13:0); catalyst: Diacylglycerol O-acyltransferase 1 (Dgat1)

Linked pathways:
Glycolysis via Dihydroxyacetone phosphate

Proteins:
Diacylglycerol O-acyltransferase 1 (Dgat1, Q9Z2A7); Glycerol-3-phosphate acyltransferase 1, mitochondrial (Gpam, Q61586); Phosphatidate phosphatase LPIN1 (Lpin1, Q91ZP3); 1-acyl-sn-glycerol-3-phosphate acyltransferase beta (Agpat2, Q8K3K7); Glycerol-3-phosphate dehydrogenase [NAD(+)], cytoplasmic (Gpd1, P13707)

Metabolites:
Coenzyme A; DG(i-19:0/i-21:0/0:0); Dihydroxyacetone phosphate; Glycerol 3-phosphate; Hydrogen Ion; Isoheneicosanoyl-CoA; Isononadecanoyl-CoA; LPA(i-19:0/0:0); NAD; NADH; PA(i-19:0/i-21:0); Phosphate; TG(i-19:0/i-21:0/13:0); Tridecanoyl-CoA; Water

Pathway: De Novo Triacylglycerol Biosynthesis TG(i-19:0/i-21:0/13:0) (SMP0103641, PW104681)